One subsystem of AGORA2 Porphyromonas asaccharolytica DSM 20707, a genome-scale metabolic model of Porphyromonas asaccharolytica DSM 20707, version 2.01: 11 reactions and 10 genes.
Reactions are grouped by the subsystem they have in other AGORA2 strains.

1. dCMP deaminase irreversible
   dCMP + H2O + H+ => dUMP + Ammonium  (cytoplasm)
   Genes: g.3543.peg.1239

2. 5-Nucleotidase (dUMP), EC 3.1.3.5, 3.1.3.89
   dUMP + H2O => Deoxyuridine + phosphate  (cytoplasm)
   Genes: g.3543.peg.325 or g.3543.peg.300 or g.3543.peg.12

3. dCTP aminohydrolase (dUMP-forming)
   dCTP + 2 H2O => dUMP + Ammonium + Diphosphate  (cytoplasm)
   Genes: g.3543.peg.235

4. NAD dependent dihydoorotic acid dehydrogenase
   (S)-dihydroorotate + NAD+ => H+ + NADH + Orotate  (cytoplasm)
   Genes: 879243.3.1255_10.peg or 879243.3.1256_11.peg

5. DUTP Diphosphatase, EC 3.6.1.-, 3.6.1.23, 3.6.1.9
   dUTP + H2O => dUMP + H+ + Diphosphate  (cytoplasm)
   Genes: g.3543.peg.109 or g.3543.peg.944

6. 5-Nucleotidase (UMP), EC 3.1.3.5
   H2O + UMP => phosphate + Uridine  (cytoplasm)
   Genes: g.3543.peg.325 or g.3543.peg.300

7. 5-Nucleotidase (dCMP), EC 3.1.3.5, 3.1.3.89
   dCMP + H2O => Deoxycytidine + phosphate  (cytoplasm)
   Genes: g.3543.peg.325 or g.3543.peg.300

8. Deoxycytidine Deaminase, EC 3.5.4.5
   Deoxycytidine + H2O + H+ => Deoxyuridine + Ammonium  (cytoplasm)
   Genes: g.3543.peg.235 or g.3543.peg.966

9. 5-Nucleotidase (CMP), EC 3.1.3.5, 3.1.3.91
   CMP + H2O => Cytidine + phosphate  (cytoplasm)
   Genes: g.3543.peg.300 or g.3543.peg.325

10. Cytidine Deaminase, EC 3.5.4.5
   Cytidine + H2O + H+ => Ammonium + Uridine  (cytoplasm)
   Genes: g.3543.peg.235 or g.3543.peg.966

11. 5-Nucleotidase (dTMP), EC 3.1.3.35, 3.1.3.5, 3.1.3.89
   dTMP + H2O => phosphate + Thymidine  (cytoplasm)
   Genes: g.3543.peg.300 or g.3543.peg.325

Genes: g.3543.peg.235, g.3543.peg.966, g.3543.peg.1239, 879243.3.1255_10.peg, 879243.3.1256_11.peg, g.3543.peg.109, g.3543.peg.944, g.3543.peg.325, g.3543.peg.300, g.3543.peg.12

Subsystem: Pyrimidine catabolism